329854.497 (emmamglass/ProbioticsAndWomensHealth): Ubiquinone and other terpenoid-quinone biosynthesis
Organism: Bacteroides intestinalis
18 reactions and 25 genes.
The model file names no subsystems; reactions are grouped by the subsystem or pathway that their identifiers have in BiGG, VMH, KEGG or MetaCyc, so a group may be only a fragment of its pathway.
Identifiers like deb:DehaBAV1_0618 are KEGG genes, often of other species, which seem to stand in for this genome's matching genes.

- 2-Octaprenyl-3-methyl-5-hydroxy-6-methoxy-1,4-benzoquinone + S-Adenosyl-L-methionine <-> S-Adenosyl-homocysteine + Ubiquinone-8 + 3 H+ in the cytosol. R05614 (EC 2.1.1.64), encoded by deb:DehaBAV1_0618 or lbi:LEPBI_I0584.
- 2-Octaprenyl-6-hydroxyphenol + S-Adenosyl-L-methionine <-> 2-Octaprenyl-6-methoxyphenol + S-Adenosyl-homocysteine + H+ in the cytosol. S-Adenosyl-L-Methionine:3-(All-Trans-Octaprenyl)Benzene-1,2-Diol 2-O-Methyltransferase (EC 2.1.1.222), encoded by deb:DehaBAV1_0618 or lbi:LEPBI_I0584.
- 3-Polyprenylcatechol + S-Adenosyl-L-methionine <-> 2-Polyprenyl-6-methoxyphenol + S-Adenosyl-homocysteine + H+ in the cytosol. S-Adenosyl-L-Methionine:3-Polyprenylcatechol 1-O-Methyltransferase; (EC 2.1.1.-, 2.1.1.222), encoded by deb:DehaBAV1_0618 or lbi:LEPBI_I0584.
- 2-Polyprenyl-3-methyl-5-hydroxy-6-methoxy-1,4-benzoquinone + S-Adenosyl-L-methionine <-> Q + S-Adenosyl-homocysteine in the cytosol. R08781 (EC 2.1.1.114, 2.1.1.64), encoded by deb:DehaBAV1_0618 or lbi:LEPBI_I0584.
- 2-Polyprenyl-6-methoxy-1,4-benzoquinone + S-Adenosyl-L-methionine <-> 2-Polyprenyl-3-methyl-6-methoxy-1,4-benzoquinone + S-Adenosyl-homocysteine + H+ in the cytosol. R08774 (EC 2.1.1.201), encoded by bis:DXK01_010155 or hla:Hlac_0391 or lalw:BTM29_01875 or wvi:Weevi_1788.
- 2dmmq7 + S-Adenosyl-L-methionine <-> mql7 + S-Adenosyl-homocysteine + H+ in the cytosol. S-Adenosyl-L-Methione:Demethylmenaquinone Methyltransferase (EC 2.1.1.163), encoded by bis:DXK01_010155 or hla:Hlac_0391 or lalw:BTM29_01875 or wvi:Weevi_1788.
- Demethylmenaquinol + S-Adenosyl-L-methionine <-> Menaquinol + S-Adenosyl-homocysteine + H+ in the cytosol. S-adenosyl-L-methione:demethylmenaquinol methyltransferase (EC 2.1.1.163), encoded by bis:DXK01_010155 or hla:Hlac_0391 or lalw:BTM29_01875 or wvi:Weevi_1788.
- NADH + H+ + mql7 <-> NAD + Menaquinol in the cytosol. Nadh:Menaquinone Oxidoreductase (EC 1.6.5.2), encoded by bcz:BCE33L3128 or labp:FJ695_14545 or dat:HRM2_16600.
- 2-Octaprenyl-6-methoxy-1,4-benzoquinone + S-Adenosyl-L-methionine -> 2-Octaprenyl-3-methyl-6-methoxy-1,4-benzoquinone + S-Adenosyl-homocysteine + H+ in the cytosol. rxn03397_c (EC 2.1.1.201), encoded by bis:DXK01_010155 or hla:Hlac_0391 or lalw:BTM29_01875 or wvi:Weevi_1788.
- 4-Hydroxybenzoyl-CoA + H2O -> 4-Hydroxybenzoate + CoA + H+ in the cytosol. 4-Hydroxybenzoyl-CoA hydrolase (EC 3.1.2.23), encoded by maq:Maqu_1703 or xdo:XDD1_0581.
- 1,4-Dihydroxy-2-naphthoyl-CoA + H2O -> CoA + H+ + 1-4-Dihydroxy-2-naphthoate in the cytosol. 1,4-dihydroxy-2-naphthoyl-CoA hydrolase (EC 3.1.2.28), encoded by pet:PEIBARAKI_6760.
- 1-4-Dihydroxy-2-naphthoate + Phytyl diphosphate -> Demethylphylloquinone + CO2 + PPi + 2 H+ in the cytosol. rxn04673 (EC 2.5.1.-), encoded by bis:DXK01_021930 or bis:DXK01_009935.
- Demethylphylloquinone + S-Adenosyl-L-methionine -> Vitamin K1 + S-Adenosyl-homocysteine + H+ in the cytosol. rxn04674 (EC 2.1.1.163), encoded by bis:DXK01_010155 or hla:Hlac_0391 or lalw:BTM29_01875 or wvi:Weevi_1788.
- L-Tyrosine + 2-Oxoglutarate <-> p-hydroxyphenylpyruvate + L-Glutamate in the cytosol. Tyrosine Transaminase (EC 2.6.1.1, 2.6.1.5, 2.6.1.57), encoded by bis:DXK01_011220 or bis:DXK01_014800 or bis:DXK01_001665 or bis:DXK01_019980 or tta:Theth_1270.
- SHCHC -> Succinylbenzoate + H2O in the cytosol. (1R,6R)-6-hydroxy-2-succinylcyclohexa-2,4-diene-1-carboxylate hydrolyase (2-succinylbenzoate-forming) (EC 4.2.1.113), encoded by aap:NT05HA_0092.
- Succinylbenzoate + ATP + CoA -> Succinylbenzoyl-CoA + PPi + AMP + H+ in the cytosol. O-Succinylbenzoate:CoA ligase (AMP-forming) (EC 6.2.1.26), encoded by ial:IALB_1316.
- Isochorismate + 2-Oxoglutarate + H+ -> 2-Succinyl-5-enolpyruvyl-6-hydroxy-3-cyclohexene-1-carboxylate + CO2 in the cytosol. Sephchc Synthase (EC 2.2.1.9), encoded by bis:DXK01_015225 or tpi:TREPR_2540.
- Chorismate -> Pyruvate + 4-Hydroxybenzoate in the cytosol. chorismate pyruvate-lyase (4-hydroxybenzoate-forming) (EC 4.1.3.40), encoded by tmb:Thimo_0664 or bis:DXK01_020535.

Genes: deb:DehaBAV1_0618, lbi:LEPBI_I0584, bis:DXK01_010155, hla:Hlac_0391, lalw:BTM29_01875, wvi:Weevi_1788, maq:Maqu_1703, xdo:XDD1_0581, bis:DXK01_021930, bis:DXK01_009935, bcz:BCE33L3128, labp:FJ695_14545, dat:HRM2_16600, pet:PEIBARAKI_6760, bis:DXK01_011220, bis:DXK01_014800, bis:DXK01_001665, bis:DXK01_019980, tta:Theth_1270, aap:NT05HA_0092, bis:DXK01_015225, tpi:TREPR_2540, ial:IALB_1316, tmb:Thimo_0664, bis:DXK01_020535